AGORA2 Escherichia coli P0301867 3: Aminosugar metabolism
Organism: Escherichia coli P0301867 3
13 reactions and 13 genes.

- N-acetylneuraminate => N-acetyl-D-mannosamine + Pyruvate in the cytosol. N-Acetylneuraminate lyase (EC 4.1.3.3), encoded by ECP03018673_RS18175.
- N-acetyl-D-mannosamine + ATP => N-acetyl-D-mannosamine 6-phosphate(2-) + ADP + H+ in the cytosol. N-Acetyl-D-Mannosamine Kinase (EC 2.7.1.60), encoded by ECP03018673_RS18160.
- N-acetyl-D-mannosamine 6-phosphate(2-) <=> N-acetyl-D-glucosamine 6-phosphate(2-) in the cytosol. N-acetylmannosamine 6-phosphate epimerase (EC 5.1.3.9), encoded by ECP03018673_RS18165.
- N-acetyl-D-glucosamine 6-phosphate(2-) + H2O => Acetate + D-Glucosamine 6-phosphate in the cytosol. N-Acetylglucosamine-6-Phosphate Deacetylase (EC 3.5.1.25), encoded by ECP03018673_RS03435.
- D-Glucosamine 6-phosphate + H2O => D-Fructose 6-phosphate + Ammonium in the cytosol. Glucosamine-6-Phosphate Deaminase (EC 3.5.99.6), encoded by ECP03018673_RS03440.
- D-Fructose 6-phosphate + L-glutamine => D-Glucosamine 6-phosphate + L-glutamate in the cytosol. Glutamine-Fructose-6-Phosphate Transaminase (EC 2.6.1.16), encoded by 1116067.3.4199.peg.
- H2O + UDP-N-acetyl-alpha-D-glucosamine(2-) <=> N-acetyl-D-mannosamine + H+ + UDP in the cytosol. UDP-N-acetyl-D-glucosamine 2-epimerase (Hydrolysis) (EC 3.2.1.183, 5.1.3.14, 5.1.3.7), encoded by ECP03018673_RS21300.
- N-Acetyl-D-glucosamine 1-phosphate + H+ + UTP => Diphosphate + UDP-N-acetyl-alpha-D-glucosamine(2-) in the cytosol. UDP-N-Acetylglucosamine Diphosphorylase (EC 2.7.7.23), encoded by 1116067.3.4200_5_4.peg.
- UDP-N-acetyl-alpha-D-glucosamine(2-) <=> UDP-N-acetyl-D-mannosamine in the cytosol. UDP-N-acetylglucosamine 2-epimerase (EC 5.1.3.14), encoded by ECP03018673_RS21300.
- H2O + 2 NAD+ + UDP-N-acetyl-D-mannosamine => 3 H+ + 2 NADH + UDP-N-acetyl-D-mannosaminouronate in the cytosol. UDP-N-acetyl-D-mannosamine oxidoreductase (EC 1.1.1.336), encoded by ECP03018673_RS21305.
- UDP-N-acetyl-alpha-D-glucosamine(2-) <=> UDP-N-acetyl-D-galactosamine(2-) in the cytosol. UDP-N-Acetylglucosamine 4-Epimerase (EC 5.1.3.7), encoded by ECP03018673_RS03860 or (ECP03018673_RS03860 or ECP03018673_RS11600).
- (R)-3-Hydroxytetradecanoyl-[acyl-carrier protein] + UDP-N-acetyl-alpha-D-glucosamine(2-) <=> acyl carrier protein + UDP-3-O-(3-hydroxytetradecanoyl)-N-acetylglucosamine in the cytosol. UDP-N-acetylglucosamine acyltransferase (EC 2.3.1.129), encoded by ECP03018673_RS01245.
- Phosphoenolpyruvate + UDP-N-acetyl-alpha-D-glucosamine(2-) <=> phosphate + UDP-N-acetyl-3-O-(1-carboxyvinyl)-D-glucosamine in the cytosol. UDP-N-acetylglucosamine 1-carboxyvinyltransferase (EC 2.5.1.7), encoded by ECP03018673_RS18020.